One subsystem of SRR9220057.asm1 (Gibbons-Lab/2021_microbiome_course_data), a genome-scale metabolic model of an organism or community that the file does not name: 8 reactions and 7 genes.
The model file names no subsystems; reactions are grouped by the subsystem or pathway that their identifiers have in BiGG, VMH, KEGG or MetaCyc, so a group may be only a fragment of its pathway.

1. Alkaline phosphatase
   Dihydroxyacetone phosphate + H2O -> Dihydroxyacetone + Phosphate  (cytosol)
   Genes: k141_987_36

2. Glycerate kinase
   ATP + (R)-Glycerate -> 3-Phospho-D-glycerate + ADP + H+  (cytosol)
   Genes: k141_2764_1 or k141_861_26

3. Glycerophosphodiester phosphodiesterase (Glycerophosphocholine)
   Sn-Glycero-3-phosphocholine + H2O -> Choline + Glycerol 3-phosphate + H+  (extracellular space)
   Genes: k141_1155_53 or k141_1856_107

4. Glycerophosphodiester phosphodiesterase (Glycerophosphoethanolamine)
   Glycerophosphoglycerol + H2O -> Glycerol 3-phosphate + Glycerol + H+  (extracellular space)
   Genes: k141_1155_53 or k141_1856_107

5. Glycerophosphodiester phosphodiesterase (Glycerophosphoserine)
   Glycerophosphoserine + H2O -> Glycerol 3-phosphate + H+ + L-Serine  (extracellular space)
   Genes: k141_1155_53 or k141_1856_107

6. Glycerophosphodiester phosphodiesterase (Glycerophosphoglycerol)
   Glycerophosphoglycerol [extracellular space] + H2O [cytosol] -> Glycerol 3-phosphate [cytosol] + Glycerol [cytosol] + H+ [cytosol]
   Genes: k141_1155_53 or k141_1856_107

7. Glycerol kinase (reversible)
   ATP + Glycerol -> ADP + Glycerol 3-phosphate + H+  (cytosol)
   Genes: k141_60_28

8. NAD diphosphatase, peroxisomal
   H2O + NAD+ <-> AMP + NMN + 2 H+  (cytosol)
   Genes: k141_3102_9

Subsystem: Lipid Metabolism